Peptostreptococcaceae_MAG_01_testmultiplegenomes (TheMEMOLab/SalmonMicrobialGenomeAtlas_SMGA): Porphyrin and chlorophyll metabolism
Organism: an organism or community that the file does not name
26 reactions and 15 genes.
The model file names no subsystems; reactions are grouped by the subsystem or pathway that their identifiers have in BiGG, VMH, KEGG or MetaCyc, so a group may be only a fragment of its pathway.

- 2 5-Amino-4-oxopentanoate → 2 H2O + H+ + Porphobilinogen in the cytosol. 5 aminolevulinate hydro lyase adding 5 aminolevulinate and cyclizing porphobilinogen forming (EC 4.2.1.24), encoded by unknown gene.
- H2O + 4 Porphobilinogen → 4 Ammonium + Hydroxymethylbilane in the cytosol. porphobilinogen 4 2 carboxyethyl 3 carboxymethylpyrrol 2 ylmethyltransferase hydrolysing (EC 2.5.1.61, 4.3.1.8), encoded by unknown gene.
- Hydroxymethylbilane → H2O + Uroporphyrinogen III in the cytosol. Hydroxymethylbilane hydro lyasecyclizing (EC 4.2.1.75), encoded by unknown gene.
- 2 S-Adenosyl-L-methionine + Uroporphyrinogen III → H+ + 2 S-Adenosyl-L-homocysteine + Dihydrosirohydrochlorin in the cytosol. S adenosyl L methionine uroporphyrin III C methyltransferase (EC 2.1.1.107), encoded by unknown gene.
- S-Adenosyl-L-methionine + Cobalt-precorrin 3 ⇌ S-Adenosyl-L-homocysteine + Cobalt-precorrin 4 in the cytosol. R05809 (EC 2.1.1.131), encoded by Peptostreptococcaceae_MAG_01__testmultiplegenomes.RAST.CDS.547.
- S-Adenosyl-L-methionine + Cobalt-precorrin 4 ⇌ H+ + S-Adenosyl-L-homocysteine + Cobalt-precorrin 5 in the cytosol. cobalt precorrin 4 methyltransferase (EC 2.1.1.133), encoded by Peptostreptococcaceae_MAG_01__testmultiplegenomes.RAST.CDS.2240.
- S-Adenosyl-L-methionine + copre5b ⇌ H+ + S-Adenosyl-L-homocysteine + Cobalt-precorrin 6 in the cytosol. S adenosyl L methionine cobalt precorrin 5B C1 methyltransferase (EC 2.1.1.195), encoded by Peptostreptococcaceae_MAG_01__testmultiplegenomes.RAST.CDS.2243.
- S-Adenosyl-L-methionine + copre7 ⇌ H+ + S-Adenosyl-L-homocysteine + Cobalt-precorrin 8 in the cytosol. S adenosyl L methionine cobalt precorrin 7 C5 methyltransferase (EC 2.1.1.289), encoded by Peptostreptococcaceae_MAG_01__testmultiplegenomes.RAST.CDS.2242.
- 2 H+ + Cobalt-precorrin 8 ⇌ Cobyrinate in the cytosol. R05814 (EC 5.4.1.2, 5.4.99.60), encoded by Peptostreptococcaceae_MAG_01__testmultiplegenomes.RAST.CDS.2244.
- 2 ATP + 2 H2O + 2 L-Glutamine + Cobyrinate → 2 H+ + 2 ADP + 2 Phosphate + 2 L-Glutamate + Cob(II)yrinate a,c diamide in the cytosol. cobyrinate L glutamine amido ligase ADP forming (EC 6.3.5.11), encoded by Peptostreptococcaceae_MAG_01__testmultiplegenomes.RAST.CDS.590.
- H2O + Cobalt-precorrin 5 ⇌ Acetaldehyde + copre5b in the cytosol. cobalt precorrin 5A acylhydrolase (EC 3.7.1.12), encoded by Peptostreptococcaceae_MAG_01__testmultiplegenomes.RAST.CDS.546.
- NAD+ + Dihydrosirohydrochlorin → 2 H+ + NADH + Sirohydrochlorin in the cytosol. S Adenosyl L methionine uroporphyrin III C methyltransferase (EC 1.3.1.76), encoded by unknown gene.
- Fe2+ + Sirohydrochlorin → 2 H+ + Siroheme in the cytosol. S Adenosyl L methionine uroporphyrin III C methyltransferase (EC 4.99.1.4), encoded by unknown gene.
- Sirohydrochlorin + Co2+ ⇌ 2 H+ + Cobalt-precorrin-2 in the cytosol. sirohydrochlorin cobalt lyase (EC 4.99.1.3), encoded by Peptostreptococcaceae_MAG_01__testmultiplegenomes.RAST.CDS.1403.
- Nicotinate D-ribonucleotide + 5,6-Dimethylbenzimidazole ⇌ H+ + Nicotinate + N1-(5-Phospho-alpha-D-ribosyl)-5,6-dimethylbenzimidazole in the cytosol. Nicotinate nucleotide dimethylbenzimidazole phospho D ribosyltransferase (EC 2.4.2.21), encoded by Peptostreptococcaceae_MAG_01__testmultiplegenomes.RAST.CDS.1093.
- H2O + N1-(5-Phospho-alpha-D-ribosyl)-5,6-dimethylbenzimidazole → Phosphate + N1-(alpha-D-ribosyl)-5,6-dimethylbenzimidazole in the cytosol. R04594 (EC 3.1.3.73), encoded by unknown gene.
- N1-(alpha-D-ribosyl)-5,6-dimethylbenzimidazole + Adenosine-GDP-cobinamide ⇌ H+ + GMP + Adenosylcobalamin in the cytosol. R05223 (EC 2.7.8.26), encoded by Peptostreptococcaceae_MAG_01__testmultiplegenomes.RAST.CDS.1091.
- 4 ATP + 4 H2O + 4 L-Glutamine + Adenosyl cobyrinate diamide → 4 H+ + 4 ADP + 4 Phosphate + 4 L-Glutamate + Adenosyl-cobyric acid in the cytosol. R05225 (EC 6.3.5.10), encoded by Peptostreptococcaceae_MAG_01__testmultiplegenomes.RAST.CDS.589.
- ATP + Adenosyl-cobyric acid + D-1-Aminopropan-2-ol O-phosphate → H+ + ADP + Phosphate + Adenosyl cobinamide phosphate in the cytosol. adenosylcobyric acid R 1 aminopropan 2 yl phosphate ligase (EC 6.3.1.10), encoded by Peptostreptococcaceae_MAG_01__testmultiplegenomes.RAST.CDS.591.
- GTP + Adenosyl cobinamide phosphate → H+ + Diphosphate + Adenosine-GDP-cobinamide in the cytosol. R05222 (EC 2.7.7.62), encoded by Peptostreptococcaceae_MAG_01__testmultiplegenomes.RAST.CDS.1092.
- ATP + Adenosyl-cobyric acid + 1-Aminopropan-2-ol → H+ + ADP + Phosphate + Adenosyl cobinamide in the cytosol. adenosylcobyric acid R 1 aminopropan 2 ol ligase ADP forming (EC 6.3.1.10), encoded by Peptostreptococcaceae_MAG_01__testmultiplegenomes.RAST.CDS.591.
- ATP + Adenosyl cobinamide → H+ + ADP + Adenosyl cobinamide phosphate in the cytosol. R05221 (EC 2.7.1.156), encoded by Peptostreptococcaceae_MAG_01__testmultiplegenomes.RAST.CDS.1092.
- GTP + Adenosyl cobinamide → H+ + GDP + Adenosyl cobinamide phosphate in the cytosol. R06558 (EC 2.7.1.156), encoded by Peptostreptococcaceae_MAG_01__testmultiplegenomes.RAST.CDS.1092.
- ATP + L-Threonine → H+ + ADP + L-Threonine O-3-phosphate in the cytosol. ATP L threonine O phosphotransferase (EC 2.7.1.-, 2.7.1.177), encoded by Peptostreptococcaceae_MAG_01__testmultiplegenomes.RAST.CDS.2245.
- H+ + L-Threonine O-3-phosphate → CO2 + D-1-Aminopropan-2-ol O-phosphate in the cytosol. L threonine O 3 phosphate carboxy lyase (EC 4.1.1.81), encoded by Peptostreptococcaceae_MAG_01__testmultiplegenomes.RAST.CDS.2246.
- ATP + H+ + Cobinamide → Adenosyl cobinamide + Inorganic triphosphate in the cytosol. ATP cobinamide Cobeta adenosyltransferase (EC 2.5.1.17), encoded by unknown gene.